AGORA2 Escherichia coli KTE101: Purine synthesis
Organism: Escherichia coli KTE101
13 reactions and 14 genes.

reaction | equation | compartment | EC | gene rule | PMID
adenylsuccinate lyase | N6-(1,2-Dicarboxyethyl)-AMP <-> AMP + Fumarate | cytosol | 4.3.2.2 | (WP_000423729.1 or A1WM_RS01185) or (A1WM_RS01185 or WP_000423729.1) | -
adenylosuccinate lyase | (S)-2-[5-Amino-1-(5-phospho-D-ribosyl)imidazole-4-carboxamido]succinate <-> 5-Amino-1-(5-Phospho-D-ribosyl)imidazole-4-carboxamide + Fumarate | cytosol | 4.3.2.2 | (A1WM_RS01185 or WP_000423729.1) or (WP_000423729.1 or A1WM_RS01185) | -
Phosphoribosylaminoimidazolecarboxamide Formyltransferase | 10-Formyltetrahydrofolate + 5-Amino-1-(5-Phospho-D-ribosyl)imidazole-4-carboxamide <-> 5-Formamido-1-(5-phospho-D-ribosyl)imidazole-4-carboxamide + 5,6,7,8-Tetrahydrofolate | cytosol | 2.1.2.3 | 1182700.3.2956_12.peg | -
IMP Cyclohydrolase | Water + IMP <-> 5-Formamido-1-(5-phospho-D-ribosyl)imidazole-4-carboxamide | cytosol | 2.1.2.3, 3.5.4.10 | 1182700.3.2956_12.peg | -
Glutamine Phosphoribosyldiphosphate Amidotransferase | L-glutamine + Water + 5-Phospho-alpha-D-ribose 1-diphosphate -> L-glutamate + Diphosphate + 5-Phospho-beta-D-ribosylamine | cytosol | 2.4.2.14 | 1182700.3.1136.peg | -
phosphoribosylglycinamide synthetase | ATP + Glycine + 5-Phospho-beta-D-ribosylamine -> ADP + N1-(5-Phospho-D-ribosyl)glycinamide + proton + hydrogenphosphate | cytosol | 6.3.4.13 | 1182700.3.2955.peg | -
phosphoribosylglycinamide formyltransferase, irreversible | 10-Formyltetrahydrofolate + N1-(5-Phospho-D-ribosyl)glycinamide -> N2-Formyl-N1-(5-phospho-D-ribosyl)glycinamide + proton + 5,6,7,8-Tetrahydrofolate | cytosol | 2.1.2.2 | 1182700.3.1349_3.peg or 1182700.3.647_4.peg | -
Phosphoribosylformylglycinamidine Synthase | ATP + N2-Formyl-N1-(5-phospho-D-ribosyl)glycinamide + L-glutamine + Water -> ADP + 2-(Formamido)-N1-(5-phospho-D-ribosyl)acetamidine + L-glutamate + proton + hydrogenphosphate | cytosol | 6.3.5.3 | 1182700.3.1409_5_6.peg or 1182700.3.1409_5_6.peg | -
phosphoribosylaminoimidazole synthase | ATP + 2-(Formamido)-N1-(5-phospho-D-ribosyl)acetamidine -> ADP + 5-amino-1-(5-phospho-D-ribosyl)imidazole + 2 proton + hydrogenphosphate | cytosol | 6.3.3.1 | 1182700.3.1348_8.peg | -
Phosphoribosylaminoimidazole carboxylase | 5-amino-1-(5-phospho-D-ribosyl)imidazole + ATP + Bicarbonate -> 5-amino-1-(5-phospho-D-ribosyl)imidazole-4-carboxylate + ADP + proton + hydrogenphosphate | cytosol | 4.1.1.21 | 1182700.3.3890_9.peg | -
phosphoribosylaminoimidazolesuccinocarboxamide synthase | 5-amino-1-(5-phospho-D-ribosyl)imidazole-4-carboxylate + L-aspartate + ATP -> (S)-2-[5-Amino-1-(5-phospho-D-ribosyl)imidazole-4-carboxamido]succinate + ADP + proton + hydrogenphosphate | cytosol | 6.3.2.6 | 1182700.3.1321_10.peg | -
GAR transformylase-T | ATP + Formate + N1-(5-Phospho-D-ribosyl)glycinamide -> ADP + N2-Formyl-N1-(5-phospho-D-ribosyl)glycinamide + proton + hydrogenphosphate | cytosol | 2.1.2.- | WP_000173491.1 or A1WM_RS19680 | -
Insosine Kinase | ATP + Inosine -> ADP + proton + IMP | cytosol | 2.7.1.73 | A1WM_RS04630 | -